JX_bin_13_pep (JianfengLiu1/Biohydrogen_GEMs_iMeta): Nitrogen metabolism
Organism: an organism or community that the file does not name
3 reactions and 1 gene.
The model file names no subsystems; reactions are grouped by the subsystem or pathway that their identifiers have in BiGG, VMH, KEGG or MetaCyc, so a group may be only a fragment of its pathway.

1. Glutamate dehydrogenase (NAD), EC 1.4.1.2, 1.4.1.3, 1.4.1.4
   L-Glutamate + H2O + NAD+ ⇌ 2-Oxoglutarate + 2 H+ + NADH + Ammonia  (cytosol)
   Genes: JX_bin_13_GM001173
   Rhea 15133, 15134; KEGG R00243; MetaNetX MNXR100085

2. Nitrite Reductase (Ubiquinole-8, periplasm)
   2 H+ [periplasm] + Nitrite [periplasm] + 3 Ubiquinol-8 [cytosol] → 2 H2O [periplasm] + Ammonium [periplasm] + 3 Ubiquinone-8 [cytosol]
   Rhea 29155, 29156; MetaNetX MNXR102064

3. Nitrite Reductase (Menaquinole-8, periplasm)
   2 H+ [periplasm] + 3 Menaquinol 8 [cytosol] + Nitrite [periplasm] → 2 H2O [periplasm] + 3 Menaquinone 8 [cytosol] + Ammonium [periplasm]